Fatty acid elongation in an organism or community that the file does not name
Subsystem of FNED7-bin-1 (celawson87/reverseEcology), a genome-scale metabolic model of an organism or community that the file does not name. It holds 18 reactions and 3 genes.
The model file names no subsystems; reactions are grouped by the subsystem or pathway that their identifiers have in BiGG, VMH, KEGG or MetaCyc, so a group may be only a fragment of its pathway.

reaction | equation | compartment | EC | gene rule | PMID
rxn03239_c: (S)-3-Hydroxyhexadecanoyl-CoA:NAD+ oxidoreductase | NAD + (S)-3-Hydroxyhexadecanoyl-CoA ⇌ NADH + H+ + 3-Oxopalmitoyl-CoA | cytosol | 1.1.1.211, 1.1.1.35 | FNED7-bin-1_CDS_2951 or FNED7-bin-1_CDS_2951 | -
rxn02804_c: myristoyl-CoA:acetylCoA C-myristoyltransferase | Acetyl-CoA + Myristoyl-CoA ⇌ CoA + 3-Oxopalmitoyl-CoA | cytosol | 2.3.1.155, 2.3.1.16 | FNED7-bin-1_CDS_2950 | -
rxn03248_c: Hexanoyl-CoA:acetyl-CoA C-acyltransferase | Acetyl-CoA + Hexanoyl-CoA ⇌ CoA + 3-Oxooctanoyl-CoA | cytosol | 2.3.1.16 | FNED7-bin-1_CDS_2950 | -
rxn03246_c: (S)-Hydroxyoctanoyl-CoA:NAD+ oxidoreductase | NAD + (S)-Hydroxyoctanoyl-CoA ⇌ NADH + H+ + 3-Oxooctanoyl-CoA | cytosol | 1.1.1.211, 1.1.1.35 | FNED7-bin-1_CDS_2951 or FNED7-bin-1_CDS_2951 | -
rxn03245_c: (S)-Hydroxydecanoyl-CoA hydro-lyase | (S)-Hydroxydecanoyl-CoA ⇌ H2O + (2E)-Decenoyl-CoA | cytosol | 4.2.1.17, 4.2.1.74 | FNED7-bin-1_CDS_2951 or FNED7-bin-1_CDS_2932 | -
rxn02911_c: (S)-3-Hydroxydodecanoyl-CoA hydro-lyase | (S)-3-Hydroxydodecanoyl-CoA ⇌ H2O + (2E)-Dodecenoyl-CoA | cytosol | 4.2.1.17, 4.2.1.74 | FNED7-bin-1_CDS_2951 or FNED7-bin-1_CDS_2932 | -
rxn06777_c: (S)-3-Hydroxytetradecanoyl-CoA:NAD+ oxidoreductase | NAD + (S)-3-Hydroxytetradecanoyl-CoA ⇌ NADH + H+ + 3-Oxotetradecanoyl-CoA | cytosol | 1.1.1.211, 1.1.1.35 | FNED7-bin-1_CDS_2951 or FNED7-bin-1_CDS_2951 | -
rxn06510_c: Lauroyl-CoA:acetyl-CoA C-acyltransferase | Acetyl-CoA + Lauroyl-CoA ⇌ CoA + 3-Oxotetradecanoyl-CoA | cytosol | 2.3.1.16 | FNED7-bin-1_CDS_2950 | -
rxn03240_c: (S)-3-Hydroxyhexadecanoyl-CoA hydro-lyase | (S)-3-Hydroxyhexadecanoyl-CoA ⇌ H2O + (2E)-Hexadecenoyl-CoA | cytosol | 4.2.1.17, 4.2.1.74 | FNED7-bin-1_CDS_2932 or FNED7-bin-1_CDS_2951 | -
rxn03244_c: (S)-Hydroxydecanoyl-CoA:NAD+ oxidoreductase | NAD + (S)-Hydroxydecanoyl-CoA ⇌ NADH + H+ + 3-Oxodecanoyl-CoA | cytosol | 1.1.1.211, 1.1.1.35 | FNED7-bin-1_CDS_2951 or FNED7-bin-1_CDS_2951 | -
rxn02680_c: Octanoyl-CoA:acetyl-CoA C-acyltransferase | Acetyl-CoA + Octanoyl-CoA ⇌ CoA + 3-Oxodecanoyl-CoA | cytosol | 2.3.1.16 | FNED7-bin-1_CDS_2950 | -
rxn03247_c: (S)-Hydroxyoctanoyl-CoA hydro-lyase | (S)-Hydroxyoctanoyl-CoA ⇌ H2O + (2E)-Octenoyl-CoA | cytosol | 4.2.1.17, 4.2.1.74 | FNED7-bin-1_CDS_2951 or FNED7-bin-1_CDS_2932 | -
rxn03243_c: Decanoyl-CoA:acetyl-CoA C-acyltransferase | Acetyl-CoA + Decanoyl-CoA ⇌ CoA + 3-Oxododecanoyl-CoA | cytosol | 2.3.1.16 | FNED7-bin-1_CDS_2950 | -
rxn03242_c: (S)-3-Hydroxydodecanoyl-CoA:NAD+ oxidoreductase | NAD + (S)-3-Hydroxydodecanoyl-CoA ⇌ NADH + H+ + 3-Oxododecanoyl-CoA | cytosol | 1.1.1.211, 1.1.1.35 | FNED7-bin-1_CDS_2951 or FNED7-bin-1_CDS_2951 | -
rxn06037_c: (3S)-3-Hydroxyacyl-CoA:NAD+ oxidoreductase | NAD + (S)-3-Hydroxyacyl-CoA ⇌ NADH + H+ + 3-Oxoacyl-CoA | cytosol | 1.1.1.-, 1.1.1.211, 1.1.1.35 | FNED7-bin-1_CDS_2951 | -
rxn03249_c: (S)-Hydroxyhexanoyl-CoA:NAD+ oxidoreductase | NAD + (S)-Hydroxyhexanoyl-CoA ⇌ NADH + H+ + 3-Oxohexanoyl-CoA | cytosol | 1.1.1.211, 1.1.1.35 | FNED7-bin-1_CDS_2951 or FNED7-bin-1_CDS_2951 | -
rxn00874_c: butanoyl CoA acetyl CoA C butanoyltransferase | Acetyl-CoA + Butyryl-CoA ⇌ CoA + 3-Oxohexanoyl-CoA | cytosol | 2.3.1.16, 2.3.1.9 | FNED7-bin-1_CDS_2950 | -
rxn03241_c: (S)-3-Hydroxytetradecanoyl-CoA hydro-lyase | (S)-3-Hydroxytetradecanoyl-CoA ⇌ H2O + (2E)-Tetradecenoyl-CoA | cytosol | 4.2.1.17, 4.2.1.74 | FNED7-bin-1_CDS_2932 or FNED7-bin-1_CDS_2951 | -